De Novo Triacylglycerol Biosynthesis TG(20:2(11Z,14Z)/18:3(9Z,12Z,15Z)/22:4(7Z,10Z,13Z,16Z)) (SMP0034636, PW035538)

Organism: Homo sapiens
Category: Metabolite Pathway / Metabolic

Description
A triglyceride (TG, triacylglycerol, TAG, or triacylglyceride) is an ester derived from glycerol and three fatty acids. Triglycerides are the main constituents of body fat in humans and other animals, as well as vegetable fat. They are also present in the blood to enable the bidirectional transference of adipose fat and blood glucose from the liver, and are a major component of human skin oils. (Wikipedia) De novo biosynthesis of triglycerides is also known as the phosphatidic acid pathway, and it is mainly associated with the liver and adipose tissue. All membrane-localized enzymes are coloured dark green in the image. First, dihydroxyacetone phosphate (or glycerone phosphate) from glycolysis is used by the cytosolic enzyme glycerol-3-phosphate dehydrogenase [NAD(+)] to synthesize sn-glycerol 3-phosphate. Second, the mitochondrial outer membrane enzyme glycerol-3-phosphate acyltransferase esterifies an acyl-group to the sn-1 position of sn-glycerol 3-phosphate to form 1-acyl-sn-glycerol 3-phosphate (lysophosphatidic acid or LPA). The next three steps are localized to the endoplasmic reticulum membrane. The enzyme 1-acyl-sn-glycerol-3-phosphate acyltransferase converts LPA into phosphatidic acid (1,2-diacyl-sn-glycerol 3-phosphate) by esterifying an acyl-group to the sn-2 position of the glycerol backbone. Next, magnesium-dependent phosphatidate phosphatase catalyzes the conversion of phosphatidic acid into diacylglycerol. Last, the enzyme diacylglycerol O-acyltransferase synthesizes triacylglycerol from diacylglycerol and a fatty acyl-CoA.

Proteins
Glycerol-3-phosphate acyltransferase 1, mitochondrial (GPAM, Q9HCL2); Glycerol-3-phosphate dehydrogenase [NAD(+)], cytoplasmic (GPD1, P21695); 1-acyl-sn-glycerol-3-phosphate acyltransferase alpha (AGPAT1, Q99943); Diacylglycerol O-acyltransferase 1 (DGAT1, O75907); Phosphatidate phosphatase LPIN1 (LPIN1, Q14693)

Metabolites
Adrenoyl-CoA; Coenzyme A; DG(20:2(11Z,14Z)/18:3(9Z,12Z,15Z)/0:0); Dihydroxyacetone phosphate; Eicosadienoyl-CoA; Glycerol 3-phosphate; Hydrogen Ion; LPA(20:2(11Z,14Z)/0:0); NAD; NADH; PA(20:2(11Z,14Z)/18:3(9Z,12Z,15Z)); Phosphate; TG(20:2(11Z,14Z)/18:3(9Z,12Z,15Z)/22:4(7Z,10Z,13Z,16Z)); Water; alpha-Linolenoyl-CoA

Reactions
1. NADH + Dihydroxyacetone phosphate + Hydrogen Ion => NAD + Glycerol 3-phosphate; catalyst: Glycerol-3-phosphate dehydrogenase [NAD(+)], cytoplasmic (GPD1)
2. Eicosadienoyl-CoA + Glycerol 3-phosphate => Coenzyme A + LPA(20:2(11Z,14Z)/0:0); catalyst: Glycerol-3-phosphate acyltransferase 1, mitochondrial (GPAM)
3. alpha-Linolenoyl-CoA + LPA(20:2(11Z,14Z)/0:0) => Coenzyme A + PA(20:2(11Z,14Z)/18:3(9Z,12Z,15Z)); catalyst: 1-acyl-sn-glycerol-3-phosphate acyltransferase alpha (AGPAT1)
4. Water + PA(20:2(11Z,14Z)/18:3(9Z,12Z,15Z)) => DG(20:2(11Z,14Z)/18:3(9Z,12Z,15Z)/0:0) + Phosphate; catalyst: Phosphatidate phosphatase LPIN1 (LPIN1)
5. DG(20:2(11Z,14Z)/18:3(9Z,12Z,15Z)/0:0) + Adrenoyl-CoA => Coenzyme A + TG(20:2(11Z,14Z)/18:3(9Z,12Z,15Z)/22:4(7Z,10Z,13Z,16Z)); catalyst: Diacylglycerol O-acyltransferase 1 (DGAT1)

Linked pathways
Glycolysis via Dihydroxyacetone phosphate

References
PMID 18238778, PMID 21873652, PMID 16214399, PMID 8944226, PMID 24549054, PMID 7772607, PMID 14702039, PMID 17974005